One subsystem of Path2Models BMID000000141253, a genome-scale metabolic model of Sodalis glossinidius (strain morsitans): 1 reaction and 1 gene.
The model assigns no subsystems; reactions are grouped by the KEGG pathway of their KEGG reaction, so a group may be only a fragment of its pathway. Arrows are two-way because the pipeline did not curate directions.

1. Phosphatidylcholine 2-acylhydrolase, EC 3.1.1.4
   arachidonate + 1-acylglycerophosphocholine <-> a 1,2-diacyl-sn-glycero-3-phosphocholine + H2O  (intracellular)
   Genes: SG2338

Subsystem: Arachidonic acid metabolism